Propanoate metabolism in an organism or community that the file does not name
Subsystem of bin24.mdl (vicru93/Community-scale-metabolic-modelling-in-AD), a genome-scale metabolic model of an organism or community that the file does not name. It holds 5 reactions and 9 genes.
The model file names no subsystems; reactions are grouped by the subsystem or pathway that their identifiers have in BiGG, VMH, KEGG or MetaCyc, so a group may be only a fragment of its pathway.

reaction | equation | compartment | EC | gene rule | PMID
propanoyl-CoA:phosphate propanoyltransferase | Phosphate + Propionyl-CoA ⇌ CoA + Propionyl phosphate | cytosol | 2.3.1.-, 2.3.1.8, 2.3.1.222 | Veillonellaceae_bacterium.CDS.2077 and Veillonellaceae_bacterium.CDS.544 and Veillonellaceae_bacterium.CDS.544_mRNA and Veillonellaceae_bacterium.CDS.2077_mRNA | -
aldose reductase (methylglyoxal) | NADPH + H+ + 2-Oxopropanal ⇌ NADP + Acetol | cytosol | 1.1.1.- | Veillonellaceae_bacterium.CDS.1810 and Veillonellaceae_bacterium.CDS.1810_mRNA and Veillonellaceae_bacterium.CDS.1014_mRNA and Veillonellaceae_bacterium.CDS.1014 | -
Propane-1,3-diol:NAD+ 1-oxidoreductase | NADH + H+ + Propanal ⇌ NAD + Optal | cytosol | 1.1.1.1, 1.1.1.202 | Veillonellaceae_bacterium.CDS.209 | -
Malonyl-CoA:pyruvate carboxytransferase | Acetyl-CoA + Oxaloacetate → Malonyl-CoA + Pyruvate | cytosol | 2.1.3.1 | - | -
1-aminocyclopropane-1-carboxylate aminohydrolase (isomerizing) | NH3 + 2-Oxobutyrate → 1-Aminocyclopropane-1-carboxylate + H2O | cytosol | 4.1.99.4, 3.5.99.7 | - | -